A KEGG organism pathway
Organism: Apteryx mantelli mantelli (North Island brown kiwi) (Eukaryotes > Animals > Birds > Palaeognathae) (part 6 of 11)
Derived from the reference map by orthology, which does not show that the pathway is active here.

[Further reactions]
  Orotate + 5-Phospho-alpha-D-ribose 1-diphosphate <=> Orotidine 5'-phosphate. Orotidine 5'-phosphate + Diphosphate <=> Orotate + 5-Phospho-alpha-D-ribose 1-diphosphate (R01870, EC 2.4.2.10). Catalysed by uridine monophosphate synthetase: UMPS (106499181).
  Orotidine 5'-phosphate <=> UMP. Orotidine 5'-phosphate <=> UMP + CO2 (R00965, EC 4.1.1.23). Catalysed by uridine monophosphate synthetase: UMPS.
  Urate <=> 5-Hydroxyisourate. Urate + Oxygen + H2O <=> 5-Hydroxyisourate + Hydrogen peroxide (R02106, EC 1.7.3.3). Catalysed by urate oxidase: 106499688.
  L-Cystathionine <=> L-Cysteine. L-Cystathionine + H2O <=> L-Cysteine + Ammonia + 2-Oxobutanoate (R01001, EC 4.4.1.1). Catalysed by cystathionine gamma-lyase: CTH (106486509).
  L-Tyrosine <=> Tyramine. L-Tyrosine <=> Tyramine + CO2 (R00736, EC 4.1.1.28). Catalysed by aromatic-L-amino-acid/L-tryptophan decarboxylase: DDC.
  Ammonia <=> L-Glutamine. ATP + L-Glutamate + Ammonia <=> ADP + Orthophosphate + L-Glutamine (R00253, EC 6.3.1.2). Catalysed by glutamine synthetase: 106493025, 106493043, GLUL (106494096).
  (2R)-3-Sulfolactate <=> 3-Sulfopyruvate. (2R)-3-Sulfolactate + NAD+ <=> 3-Sulfopyruvate + NADH + H+ (R07136, EC 1.1.1.37). Catalysed by malate dehydrogenase: MDH1; malate dehydrogenase: MDH2.
  N-Acetylornithine <=> L-Ornithine. N-Acetylornithine + H2O <=> Acetate + L-Ornithine (R00669, EC 3.5.1.14). Catalysed by aminoacylase: ACY1 (106487065).
  L-Aspartate <=> beta-Alanine. L-Aspartate <=> beta-Alanine + CO2 (R00489, EC 4.1.1.11, 4.1.1.15). Catalysed by glutamate decarboxylase: GAD2, GAD1; sulfinoalanine decarboxylase / aspartate 1-decarboxylase: GADL1 (106491172), CSAD (106497535).
  Pantothenate <=> D-4'-Phosphopantothenate. ATP + Pantothenate <=> ADP + D-4'-Phosphopantothenate (R03018, EC 2.7.1.33). Catalysed by type II pantothenate kinase: 106484544, PANK1 (106487844), PANK3 (106493595).
  Dephospho-CoA <=> CoA. ATP + Dephospho-CoA <=> ADP + CoA (R00130, EC 2.7.1.24). Catalysed by phosphopantetheine adenylyltransferase / dephospho-CoA kinase: 106491089.
  (GlcNAc)2 (Man)9 (Asn)1 <=> (GlcNAc)2 (Man)8 (Asn)1. H2O + G00011 <=> D-Mannose + G10694 (R06722, EC 3.2.1.209). Catalysed by endoplasmic reticulum Man9GlcNAc2 1,2-alpha-mannosidase: MAN1B1 (106494264).
  (GlcNAc)2 (Man)8 (Asn)1 <=> (GlcNAc)2 (Man)5 (Asn)1. G10694 + 3 H2O <=> G00012 + 3 D-Mannose (R12479, EC 3.2.1.113). Catalysed by mannosyl-oligosaccharide alpha-1,2-mannosidase: MAN1C1 (106485019), MAN1A2 (106497207), MAN1A1 (106498000).
  Acetoacetate <=> (R)-3-Hydroxybutanoate. (R)-3-Hydroxybutanoate + NAD+ <=> Acetoacetate + NADH + H+ (R01361, EC 1.1.1.30). Catalysed by 3-hydroxybutyrate dehydrogenase: BDH1 (106485904), 106485917.
  Spermine <=> 3-Aminopropanal. Spermine + Oxygen + H2O <=> Spermidine + 3-Aminopropanal + Hydrogen peroxide (R09076, EC 1.5.3.16). Catalysed by spermine oxidase: SMOX (106489575).
  3-Aminopropanal <=> beta-Alanine. 3-Aminopropanal + NAD+ + H2O <=> beta-Alanine + NADH + H+ (R00904, EC 1.2.1.3, 1.2.1.5). Catalysed by aldehyde dehydrogenase (NAD+): ALDH2, 106496029, 106496042; aldehyde dehydrogenase (NAD(P)+): ALDH3B1 (106487924), 106487925, 106487939; aldehyde dehydrogenase family 9 member A1: ALDH9A1.
  dTDP-glucose <=> dTDP-4-oxo-6-deoxy-D-glucose. dTDP-glucose <=> dTDP-4-oxo-6-deoxy-D-glucose + H2O (R06513, EC 4.2.1.46). Catalysed by dTDP-glucose 4,6-dehydratase: TGDS (106491633).
  N-Acetyl-alpha-D-galactosamine 1-phosphate <=> UDP-N-acetyl-D-galactosamine. UTP + N-Acetyl-alpha-D-galactosamine 1-phosphate <=> Diphosphate + UDP-N-acetyl-D-galactosamine (R10183, EC 2.7.7.83). Catalysed by UDP-N-acetylglucosamine/UDP-N-acetylgalactosamine diphosphorylase: UAP1L1, UAP1.
  Glycerone <=> Glycerone phosphate. ATP + Glycerone <=> ADP + Glycerone phosphate (R01011, EC 2.7.1.29). Catalysed by triose/dihydroxyacetone kinase / FAD-AMP lyase (cyclizing): TKFC (106494896).
  L-Arginine <=> Agmatine. L-Arginine <=> Agmatine + CO2 (R00566, EC 4.1.1.19). Catalysed by arginine decarboxylase: AZIN2 (106493296), 106493298.
  (S)-Malate <=> Pyruvate + CO2. (S)-Malate + NADP+ <=> Pyruvate + CO2 + NADPH + H+ (R00216, EC 1.1.1.40). Catalysed by malate dehydrogenase (oxaloacetate-decarboxylating)(NADP+): ME1 (106489653), ME3 (106490825).
  Sulfate <=> Adenylyl sulfate. ATP + Sulfate <=> Diphosphate + Adenylyl sulfate (R00529, EC 2.7.7.4). Catalysed by 3'-phosphoadenosine 5'-phosphosulfate synthase: PAPSS2 (106489044), PAPSS1 (106491990).
  Adenylyl sulfate <=> 3'-Phosphoadenylyl sulfate. ATP + Adenylyl sulfate <=> ADP + 3'-Phosphoadenylyl sulfate (R00509, EC 2.7.1.25). Catalysed by 3'-phosphoadenosine 5'-phosphosulfate synthase: PAPSS2, PAPSS1.
  2,5-Dioxopentanoate <=> 2-Oxoglutarate. 2,5-Dioxopentanoate + NADP+ + H2O <=> 2-Oxoglutarate + NADPH + H+ (R00264, EC 1.2.1.3). Catalysed by aldehyde dehydrogenase (NAD+): ALDH2, 106496029, 106496042.
  Phenylpyruvate <=> L-Phenylalanine. L-Phenylalanine + 2-Oxoglutarate <=> Phenylpyruvate + L-Glutamate (R00694, EC 2.6.1.1, 2.6.1.5). Catalysed by tyrosine aminotransferase: TAT; aspartate aminotransferase, cytoplasmic: GOT1; aspartate aminotransferase, mitochondrial: 106489383, 106489394.
  Vitamin D3 <=> Calcidiol. Calcidiol + [Oxidized NADPH---hemoprotein reductase] + H2O <=> Vitamin D3 + [Reduced NADPH---hemoprotein reductase] + Oxygen (R03611, EC 1.14.14.24). Catalysed by vitamin D 25-hydroxylase: 106497145.
  alpha-D-Glucose 6-phosphate <=> D-Glucose 1-phosphate. D-Glucose 1-phosphate <=> alpha-D-Glucose 6-phosphate (R00959, EC 5.4.2.2). Catalysed by phosphoglucomutase: PGM1; phosphoglucomutase / phosphopentomutase: PGM2 (106490181).
  Dihydrolipoylprotein <=> Enzyme N6-(dihydrolipoyl)lysine. Dihydrolipoylprotein + Lipoyl-carrier protein E2 <=> Glycine cleavage system H + Enzyme N6-(dihydrolipoyl)lysine (R12432, EC 2.3.1.204). Catalysed by lipoyltransferase 1: LIPT1.
  L-Glutamate 5-semialdehyde <=> L-Glutamate. L-Glutamate 5-semialdehyde + NADP+ + H2O <=> L-Glutamate + NADPH + H+ (R13148, EC 1.2.1.88). Catalysed by 1-pyrroline-5-carboxylate dehydrogenase: ALDH4A1 (106485313).
  D-Mannose 6-phosphate <=> 3-Deoxy-D-glycero-D-galacto-non-2-ulopyranosonate 9-phosphate. Phosphoenolpyruvate + D-Mannose 6-phosphate + H2O <=> 3-Deoxy-D-glycero-D-galacto-non-2-ulopyranosonate 9-phosphate + Orthophosphate (R11439, EC 2.5.1.132). Catalysed by sialic acid synthase: NANS.
  3-Deoxy-D-glycero-D-galacto-non-2-ulopyranosonate <=> CMP-3-deoxy-D-glycero-D-galacto-non-2-ulopyranosonate. CTP + 3-Deoxy-D-glycero-D-galacto-non-2-ulopyranosonate <=> Diphosphate + CMP-3-deoxy-D-glycero-D-galacto-non-2-ulopyranosonate (R11441, EC 2.7.7.92). Catalysed by N-acylneuraminate/3-deoxy-D-glycero-D-galacto-nononate cytidylyltransferase: CMAS.
  UDP-glucuronate <=> UDP-D-xylose. UDP-glucuronate <=> UDP-D-xylose + CO2 (R01384, EC 4.1.1.35). Catalysed by UDP-glucuronate decarboxylase: UXS1 (106494046).
  L-Ornithine <=> Putrescine. L-Ornithine <=> Putrescine + CO2 (R00670, EC 4.1.1.17). Catalysed by ornithine decarboxylase: ODC1 (106494757).
  Sphingosine 1-phosphate <=> Ethanolamine phosphate. Sphingosine 1-phosphate <=> Ethanolamine phosphate + Hexadecenal (R06516, EC 4.1.2.27). Catalysed by sphinganine-1-phosphate aldolase: SGPL1 (106500227).
  Choline <=> Betaine aldehyde. Choline + Acceptor <=> Betaine aldehyde + Reduced acceptor (R01025, EC 1.1.99.1). Catalysed by choline dehydrogenase: CHDH (106488620).
  Lc3Cer <=> Paragloboside. UDP-D-galactose + Lc3Cer <=> UDP + Paragloboside (R05977, EC 2.4.1.275, 2.4.1.-). Catalysed by beta-1,4-galactosyltransferase 1: B4GALT1; beta-1,4-galactosyltransferase 2: B4GALT2; beta-1,4-galactosyltransferase 3: 106490693, B4GALT3; beta-1,4-galactosyltransferase 4: B4GALT4 (106490705).
  Hexadecanoic acid <=> Palmitoyl-CoA. ATP + Hexadecanoic acid + CoA <=> AMP + Palmitoyl-CoA + Diphosphate (R01280, EC 6.2.1.3). Catalysed by long-chain-fatty-acid---CoA ligase: ACSL4 (106482659), ACSL5 (106483730), ACSL1 (106484044), ACSL3 (106485894), ACSL6 (106487255); long-chain-fatty-acid---CoA ligase: ACSBG2 (106491133), ACSBG1 (106496512).
  Ubiquinone + NADH + H+ => Ubiquinol + NAD+. Ubiquinone + NADH + H+ + 4 H+ <=> Ubiquinol + NAD+ + 4 H+ (R11945, EC 7.1.1.2). Catalysed by NADH dehydrogenase (ubiquinone) Fe-S protein 1: NDUFS1 (106492414); NADH dehydrogenase (ubiquinone) Fe-S protein 2: 106491034, NDUFS2 (106500504); NADH dehydrogenase (ubiquinone) Fe-S protein 3: NDUFS3 (106498123); NADH dehydrogenase (ubiquinone) Fe-S protein 7: NDUFS7 (106486545); NADH dehydrogenase (ubiquinone) Fe-S protein 8: NDUFS8 (106487937); NADH dehydrogenase (ubiquinone) flavoprotein 1: NDUFV1 (106487915); NADH dehydrogenase (ubiquinone) flavoprotein 2: NDUFV2 (106484482).
  Ubiquinone + Succinate <=> Ubiquinol + Fumarate (R13223, EC 1.3.5.1). Catalysed by succinate dehydrogenase (ubiquinone) flavoprotein subunit: SDHA; succinate dehydrogenase (ubiquinone) iron-sulfur subunit: SDHB.
  D-Ribose 5-phosphate <=> 5-Phospho-alpha-D-ribose 1-diphosphate. ATP + D-Ribose 5-phosphate <=> AMP + 5-Phospho-alpha-D-ribose 1-diphosphate (R01049, EC 2.7.6.1). Catalysed by ribose-phosphate pyrophosphokinase: PRPS1 (106485372).
  (Glc)3 (GlcNAc)2 (Man)9 (PP-Dol)1 + Protein asparagine <=> Dolichyl diphosphate + (Glc)3 (GlcNAc)2 (Man)9 (Asn)1. Protein asparagine + G00008 <=> Dolichyl diphosphate + G00009 (R05976, EC 2.4.99.18). Catalysed by dolichyl-diphosphooligosaccharide---protein glycosyltransferase: STT3B (106491217), STT3A (106498504); dolichyl-diphosphooligosaccharide---protein glycosyltransferase subunit 1 (ribophorin I): RPN1 (106500274); dolichyl-diphosphooligosaccharide---protein glycosyltransferase subunit 2 (ribophorin II): RPN2 (106488112); dolichyl-diphosphooligosaccharide---protein glycosyltransferase subunit DAD1/OST2: DAD1 (106488048); dolichyl-diphosphooligosaccharide---protein glycosyltransferase subunit DDOST/WBP1: DDOST (106487501).
  ADP + Orthophosphate <=> ATP + H2O. ATP + H2O <=> ADP + Orthophosphate (R00086, EC 3.6.1.15, 3.6.1.5, 3.6.1.-). Catalysed by adenosinetriphosphatase: ENTPD2 (106494259); apyrase: ENTPD3 (106491248), 106494220, ENTPD8 (106494222), 106494269, ENTPD1 (106494711); nucleoside-triphosphatase: NTPCR (106487311).
  Malonyl-[acyl-carrier protein] + Hexadecanoyl-[acp] <=> 3-Oxostearoyl-[acp]. Hexadecanoyl-[acp] + Malonyl-[acyl-carrier protein] <=> 3-Oxostearoyl-[acp] + Acyl-carrier protein + CO2 (R07762, EC 2.3.1.179, 2.3.1.199). Catalysed by 3-oxoacyl-[acyl-carrier-protein] synthase II: OXSM; elongation of very long chain fatty acids protein 6: ELOVL6 (106492101), 106498893.
  Octanoyl-[acp] <=> Octanoic acid. Octanoyl-[acp] + H2O <=> Acyl-carrier protein + Octanoic acid (R08157, EC 3.1.2.21). Catalysed by medium-chain acyl-[acyl-carrier-protein] hydrolase: OLAH.
  Decanoyl-[acp] <=> Decanoic acid. Decanoyl-[acp] + H2O <=> Acyl-carrier protein + Decanoic acid (R08158, EC 3.1.2.21). Catalysed by medium-chain acyl-[acyl-carrier-protein] hydrolase: OLAH.
  Tetradecanoyl-[acp] <=> Tetradecanoic acid. Tetradecanoyl-[acp] + H2O <=> Acyl-carrier protein + Tetradecanoic acid (R08159, EC 3.1.2.14). Catalysed by fatty acid synthase, animal type: FASN.
  Hexadecanoyl-[acp] <=> Hexadecanoic acid. Hexadecanoyl-[acp] + H2O <=> Acyl-carrier protein + Hexadecanoic acid (R01706, EC 2.3.1.85). Catalysed by fatty acid synthase, animal type: FASN.
  Hexadecanoic acid <=> Palmitoyl-CoA. Palmitoyl-CoA + H2O <=> CoA + Hexadecanoic acid (R01274, EC 3.1.2.2, 3.1.2.22). Catalysed by acyl-coenzyme A thioesterase 1/2/4: 106498097, 106498216, 106498362; palmitoyl-protein thioesterase: PPT1 (106493355); acyl-coenzyme A thioesterase 7: ACOT7 (106492668).
  Palmitoyl-CoA + Retinol <=> CoA + Retinyl palmitate (R02367, EC 2.3.1.76). Catalysed by diacylglycerol O-acyltransferase 1: 106485793, DGAT1.
  Links Retinyl palmitate and Hexadecanoic acid + Retinol. Retinyl palmitate + H2O <=> Retinol + Hexadecanoic acid (R02368, EC 3.1.1.-). Catalysed by patatin-like phospholipase domain-containing protein 4: PNPLA4 (106491516).
  Retinol <=> Retinal. Retinol + NAD+ <=> Retinal + NADH + H+ (R02124, EC 1.1.1.1, 1.1.1.105). Catalysed by S-(hydroxymethyl)glutathione dehydrogenase / alcohol dehydrogenase: 106491822; retinol dehydrogenase / 3alpha-hydroxysteroid dehydrogenase: DHRS9; retinol dehydrogenase 16: 106482136; alcohol dehydrogenase 1/7: 106491944, 106491945; all-trans-retinol dehydrogenase (NAD+): SDR16C5 (106494376), 106494442; dehydrogenase/reductase SDR family member 7C: DHRS7C (106490800).
  Retinal <=> beta-Carotene. beta-Carotene + Oxygen <=> 2 Retinal (R00032, EC 1.13.11.63). Catalysed by beta-carotene 15,15'-dioxygenase: BCO1 (106483349).
  Retinal <=> Retinoate. Retinal + NAD+ + H2O <=> Retinoate + NADH + H+ (R02123, EC 1.2.1.36). Catalysed by retinal dehydrogenase: 106490505, ALDH1A3 (106495827), ALDH1A2 (106496536).
  Retinoate <=> all-trans-4-Hydroxyretinoic acid. Retinoate + [Reduced NADPH---hemoprotein reductase] + Oxygen <=> all-trans-4-Hydroxyretinoic acid + [Oxidized NADPH---hemoprotein reductase] + H2O (R08392, EC 1.14.14.1, 1.14.14.-). Catalysed by cytochrome P450 family 2 subfamily C: 106498947, 106499405; cytochrome P450 family 2 subfamily W1: 106491342, 106491343; cytochrome P450 family 3 subfamily A: 106495217, 106495220; cytochrome P450 family 26 subfamily A: 106491528; cytochrome P450 family 26 subfamily B: 106493458; cytochrome P450 family 26 subfamily C: 106491513.
  Retinal <=> Retinoate. Retinal + Oxygen + H2O <=> Retinoate + Hydrogen peroxide (R02125, EC 1.2.3.1). Catalysed by aldehyde oxidase: 106492369, 106492373.
  Links Retinol and Retinyl ester. Acyl-CoA + Retinol <=> CoA + Retinyl ester (R02366, EC 2.3.1.76). Catalysed by diacylglycerol O-acyltransferase 1: 106485793, DGAT1.
  Links Retinyl ester and 11-cis-Retinol. Retinyl ester + H2O <=> 11-cis-Retinol + Fatty acid (R08388, EC 3.1.1.64). Catalysed by retinoid isomerohydrolase / lutein isomerase: RPE65 (106486524).
  11-cis-Retinol <=> 11-cis-Retinyl palmitate. Palmitoyl-CoA + 11-cis-Retinol <=> CoA + 11-cis-Retinyl palmitate (R08381, EC 2.3.1.76). Catalysed by diacylglycerol O-acyltransferase 1: 106485793, DGAT1.
  11-cis-Retinol <=> 11-cis-Retinyl palmitate. Palmitoylphosphatidylcholine + 11-cis-Retinol <=> 11-cis-Retinyl palmitate + 2-Acyl-sn-glycero-3-phosphocholine (R08389, EC 2.3.1.135). Catalysed by phosphatidylcholine-retinol O-acyltransferase: LRAT (106492096).
  Retinol <=> Retinal. Retinol + NADP+ <=> Retinal + NADPH + H+ (R08379, EC 1.1.1.300, 1.1.1.-). Catalysed by short-chain dehydrogenase/reductase 3: DHRS3 (106482457); retinol dehydrogenase 8: 106499780; retinol dehydrogenase 10: RDH10 (106484621); retinol dehydrogenase 12: RDH12 (106483104).
  Links Retinol and Retinyl ester. Phosphatidylcholine + Retinol <=> 2-Acyl-sn-glycero-3-phosphocholine + Retinyl ester (R08387, EC 2.3.1.135). Catalysed by phosphatidylcholine-retinol O-acyltransferase: LRAT.
  CoA <=> Acyl-carrier protein. CoA + Apo-[acyl-carrier protein] <=> Adenosine 3',5'-bisphosphate + Acyl-carrier protein (R01625, EC 2.7.8.-). Catalysed by 4'-phosphopantetheinyl transferase: AASDHPPT (106493471).
  Pantetheine 4'-phosphate <=> Dephospho-CoA. Dephospho-CoA + H2O <=> Pantetheine 4'-phosphate + AMP (R03036, EC 3.6.1.9). Catalysed by ectonucleotide pyrophosphatase/phosphodiesterase family member 1/3: ENPP3 (106497910), ENPP1 (106498023).
  Acetyl-CoA <=> Malonyl-CoA. Malonyl-CoA <=> Acetyl-CoA + CO2 (R00233, EC 4.1.1.9). Catalysed by malonyl-CoA decarboxylase: MLYCD (106496663).
  Malonyl-CoA <=> Very-long-chain 3-oxoacyl-CoA. Very-long-chain acyl-CoA + Malonyl-CoA <=> Very-long-chain 3-oxoacyl-CoA + CO2 + CoA (R10825, EC 2.3.1.199). Catalysed by elongation of very long chain fatty acids protein 6: ELOVL6, 106498893; elongation of very long chain fatty acids protein 2: ELOVL2 (106483674); elongation of very long chain fatty acids protein 5: ELOVL5 (106493256); elongation of very long chain fatty acids protein 1: ELOVL1 (106499470); elongation of very long chain fatty acids protein 4: 106488771, ELOVL4 (106489580); elongation of very long chain fatty acids protein 7: 106496820.
  Acetoacetyl-CoA <=> Acetoacetate. Succinyl-CoA + Acetoacetate <=> Succinate + Acetoacetyl-CoA (R00410, EC 2.8.3.5). Catalysed by 3-oxoacid CoA-transferase: OXCT1 (106499547).
  Acetoacetyl-CoA <=> Acetoacetate. ATP + Acetoacetate + CoA <=> AMP + Diphosphate + Acetoacetyl-CoA (R01357, EC 6.2.1.16). Catalysed by acetoacetyl-CoA synthetase: AACS (106489911).
  Cholesterol <=> Cholesterol sulfate. Cholesterol + Sulfate <=> Cholesterol sulfate + H2O (R08941, EC 3.1.6.2). Catalysed by steryl-sulfatase: STS (106491417).
  Cholesterol <=> Cholesterol sulfate. Cholesterol + 3'-Phosphoadenylyl sulfate <=> Cholesterol sulfate + Adenosine 3',5'-bisphosphate (R08977, EC 2.8.2.2). Catalysed by alcohol sulfotransferase: SULT2B1 (106482022).
  Cholesterol <=> 7-Dehydrocholesterol. Cholesterol + Oxygen + NADH + H+ <=> 7-Dehydrocholesterol + NAD+ + 2 H2O (R11007, EC 1.14.19.21). Catalysed by cholesterol 7-desaturase: 106487012.
  Cholesterol <=> 7-Dehydrocholesterol. Cholesterol + Oxygen + NADPH + H+ <=> 7-Dehydrocholesterol + NADP+ + 2 H2O (R11008, EC 1.14.19.21). Catalysed by cholesterol 7-desaturase: 106487012.
  Episterol <=> 5,7,24(28)-Ergostatrienol. Episterol + 2 Ferrocytochrome b5 + Oxygen + 2 H+ <=> 5,7,24(28)-Ergostatrienol + 2 Ferricytochrome b5 + 2 H2O (R07505). Catalysed by Delta7-sterol 5-desaturase: SC5D, 106491711.
  24-Methylenecholesterol <=> 24-epi-Campesterol. 24-Methylenecholesterol + NADPH + H+ <=> 24-epi-Campesterol + NADP+ (R11096, EC 1.3.1.-). Catalysed by Delta24-sterol reductase: DHCR24.
  Carnosine <=> beta-Alanyl-N(pi)-methyl-L-histidine. S-Adenosyl-L-methionine + Carnosine <=> S-Adenosyl-L-homocysteine + beta-Alanyl-N(pi)-methyl-L-histidine (R02144, EC 2.1.1.22). Catalysed by carnosine N-methyltransferase: 106482212, CARNMT1 (106490920); carnosine N-methyltransferase: 106498446.
  beta-Alanine <=> Carnosine. Carnosine + H2O <=> beta-Alanine + L-Histidine (R01166, EC 3.4.13.18, 3.4.13.20). Catalysed by beta-Ala-His dipeptidase: CNDP1 (106482719); cytosolic nonspecific dipeptidase: CNDP2 (106484108).
  beta-Alanine + N(pi)-Methyl-L-histidine <=> beta-Alanyl-N(pi)-methyl-L-histidine. beta-Alanyl-N(pi)-methyl-L-histidine + H2O <=> beta-Alanine + N(pi)-Methyl-L-histidine (R03288, EC 3.4.13.20). Catalysed by beta-Ala-His dipeptidase: CNDP1.
  3-Oxopropanoate <=> beta-Alanine. beta-Alanine + 2-Oxoglutarate <=> 3-Oxopropanoate + L-Glutamate (R00908, EC 2.6.1.19). Catalysed by 4-aminobutyrate aminotransferase / (S)-3-amino-2-methylpropionate transaminase: ABAT.
  Propanoyl-CoA <=> (S)-Methylmalonyl-CoA. (S)-Methylmalonyl-CoA <=> Propanoyl-CoA + CO2 (R00923, EC 4.1.1.-). Catalysed by ethylmalonyl-CoA/methylmalonyl-CoA decarboxylase: ECHDC1 (106497960).
  Methylmalonate <=> (R)-Methylmalonyl-CoA. Methylmalonate + CoA + ATP <=> (R)-Methylmalonyl-CoA + AMP + Diphosphate (R03383, EC 6.2.1.-). Catalysed by malonyl-CoA/methylmalonyl-CoA synthetase: ACSF3 (106489294).
  Propanoyl-CoA <=> 2-Methylacetoacetyl-CoA. Propanoyl-CoA + Acetyl-CoA <=> CoA + 2-Methylacetoacetyl-CoA (R00927, EC 2.3.1.16). Catalysed by acetyl-CoA acyltransferase 2: ACAA2; acetyl-CoA acyltransferase: HADHB; acetyl-CoA acyltransferase 1: ACAA1.
  Propanoyl-CoA <=> Enzyme N6-(S-propyldihydrolipoyl)lysine. Propanoyl-CoA + Enzyme N6-(dihydrolipoyl)lysine <=> CoA + Enzyme N6-(S-propyldihydrolipoyl)lysine (R10998, EC 2.3.1.168). Catalysed by 2-oxoisovalerate dehydrogenase E2 component (dihydrolipoyl transacylase): DBT.
  2,5-Dichloro-4-oxohex-2-enedioate <=> 2,5-Dichloro-carboxymethylenebut-2-en-4-olide. 2,5-Dichloro-carboxymethylenebut-2-en-4-olide + H2O <=> 2,5-Dichloro-4-oxohex-2-enedioate (R06835, EC 3.1.1.45). Catalysed by carboxymethylenebutenolidase: CMBL (106492504), 106492523.
  L-Glutamate <=> L-Glutamine. L-Glutamine + H2O <=> L-Glutamate + Ammonia (R00256, EC 3.5.1.2). Catalysed by glutaminase: GLS (106492431).
  2-Oxoglutaramate <=> 2-Oxoglutarate. 2-Oxoglutaramate + H2O <=> 2-Oxoglutarate + Ammonia (R00269, EC 3.5.1.3). Catalysed by omega-amidase: NIT2 (106490555).
  L-Glutamate <=> (S)-1-Pyrroline-5-carboxylate. (S)-1-Pyrroline-5-carboxylate + NAD+ + 2 H2O <=> L-Glutamate + NADH + H+ (R00707, EC 1.2.1.88). Catalysed by 1-pyrroline-5-carboxylate dehydrogenase: ALDH4A1.
  2-Oxoglutarate <=> L-Glutamate. L-Glutamate + NAD+ + H2O <=> 2-Oxoglutarate + Ammonia + NADH + H+ (R00243, EC 1.4.1.3). Catalysed by glutamate dehydrogenase (NAD(P)+): GLUD1.
  Glyoxylate <=> Glycolate. Glycolate + NADP+ <=> Glyoxylate + NADPH + H+ (R00465, EC 1.1.1.79). Catalysed by glyoxylate/hydroxypyruvate reductase: 106487456, 106487457.
  (4R)-4-Hydroxy-2-oxoglutarate <=> L-erythro-4-Hydroxyglutamate. L-erythro-4-Hydroxyglutamate + 2-Oxoglutarate <=> (4R)-4-Hydroxy-2-oxoglutarate + L-Glutamate (R05052, EC 2.6.1.1). Catalysed by aspartate aminotransferase, cytoplasmic: GOT1; aspartate aminotransferase, mitochondrial: 106489383, 106489394.
  L-erythro-4-Hydroxyglutamate <=> L-1-Pyrroline-3-hydroxy-5-carboxylate. L-1-Pyrroline-3-hydroxy-5-carboxylate + NAD+ + 2 H2O <=> L-erythro-4-Hydroxyglutamate + NADH + H+ (R04444, EC 1.2.1.88). Catalysed by 1-pyrroline-5-carboxylate dehydrogenase: ALDH4A1.
  L-erythro-4-Hydroxyglutamate <=> L-1-Pyrroline-3-hydroxy-5-carboxylate. L-1-Pyrroline-3-hydroxy-5-carboxylate + NADP+ + 2 H2O <=> L-erythro-4-Hydroxyglutamate + NADPH + H+ (R04445, EC 1.2.1.88). Catalysed by 1-pyrroline-5-carboxylate dehydrogenase: ALDH4A1.
  L-erythro-4-Hydroxyglutamate <=> L-4-Hydroxyglutamate semialdehyde. L-erythro-4-Hydroxyglutamate + NADH + H+ <=> L-4-Hydroxyglutamate semialdehyde + NAD+ + H2O (R05051, EC 1.2.1.88). Catalysed by 1-pyrroline-5-carboxylate dehydrogenase: ALDH4A1.
  L-Serine + Glyoxylate <=> Glycine + Hydroxypyruvate. L-Serine + Pyruvate <=> Hydroxypyruvate + L-Alanine (R00585, EC 2.6.1.51). Catalysed by alanine-glyoxylate transaminase / serine-glyoxylate transaminase / serine-pyruvate transaminase: AGXT.
  Pyridoxine <=> Pyridoxine phosphate. ATP + Pyridoxine <=> ADP + Pyridoxine phosphate (R01909, EC 2.7.1.35). Catalysed by pyridoxine kinase: PDXK (106483636).
  Pyridoxine <=> Pyridoxine phosphate. Pyridoxine + Orthophosphate <=> Pyridoxine phosphate + H2O (R01911, EC 3.1.3.74). Catalysed by pyridoxal phosphatase: PDXP (106488247); pyridoxal phosphate phosphatase PHOSPHO2: PHOSPHO2 (106499198).
  Hydroxypyruvate <=> 2-Hydroxy-3-oxopropanoate (R01394, EC 5.3.1.22). Catalysed by hydroxypyruvate isomerase: HYI (106499453).
  Glycine <=> L-2-Amino-3-oxobutanoic acid. Acetyl-CoA + Glycine <=> CoA + L-2-Amino-3-oxobutanoic acid (R00371, EC 2.3.1.29). Catalysed by glycine C-acetyltransferase: GCAT (106488245).
  Glycine <=> L-Threonine. L-Threonine <=> Glycine + Acetaldehyde (R00751, EC 4.1.2.48). Catalysed by threonine aldolase: 106487110, 106487120.
  L-Threonine <=> L-2-Amino-3-oxobutanoic acid. L-Threonine + NAD+ <=> L-2-Amino-3-oxobutanoic acid + NADH + H+ (R01465, EC 1.1.1.103). Catalysed by threonine 3-dehydrogenase: 106482524.
  L-Aspartate <=> N-Acetyl-L-aspartate. Acetyl-CoA + L-Aspartate <=> CoA + N-Acetyl-L-aspartate (R00487, EC 2.3.1.17). Catalysed by aspartate N-acetyltransferase: NAT8L (106498694).
  L-Aspartate <=> N-Acetyl-L-aspartate. N-Acetyl-L-aspartate + H2O <=> Acetate + L-Aspartate (R00488, EC 3.5.1.15). Catalysed by aspartoacylase: ASPA (106493751).
  D-Aspartate <=> Oxaloacetate. D-Aspartate + H2O + Oxygen <=> Oxaloacetate + Ammonia + Hydrogen peroxide (R00359, EC 1.4.3.1). Catalysed by D-aspartate oxidase: DDO (106489623), 106489633.
  Acetate <=> Acetyl adenylate. ATP + Acetate <=> Diphosphate + Acetyl adenylate (R00316, EC 6.2.1.1). Catalysed by acetyl-CoA synthetase: 106482862, ACSS2, ACSS1.
  Acetyl adenylate <=> Acetyl-CoA. Acetyl adenylate + CoA <=> AMP + Acetyl-CoA (R00236, EC 6.2.1.1). Catalysed by acetyl-CoA synthetase: 106482862, ACSS2, ACSS1.
  Acetaldehyde <=> Acetate. Acetaldehyde + NAD+ + H2O <=> Acetate + NADH + H+ (R00710, EC 1.2.1.3). Catalysed by aldehyde dehydrogenase (NAD+): ALDH2, 106496029, 106496042; aldehyde dehydrogenase family 9 member A1: ALDH9A1.
  Acetaldehyde <=> Acetate. Acetaldehyde + NADP+ + H2O <=> Acetate + NADPH + H+ (R00711, EC 1.2.1.5). Catalysed by aldehyde dehydrogenase (NAD(P)+): ALDH3B1, 106487925, 106487939.
  Acetyl phosphate <=> Acetate. Acetyl phosphate + H2O <=> Acetate + Orthophosphate (R00317, EC 3.6.1.7). Catalysed by acylphosphatase: ACYP1 (106483054), ACYP2 (106490489).
  Pyruvate <=> Acetyl-CoA. Pyruvate + CoA + NAD+ <=> Acetyl-CoA + CO2 + NADH + H+ (R00209, EC 1.2.1.104). Catalysed by pyruvate dehydrogenase E1 component subunit beta: PDHB (106489503); dihydrolipoyl dehydrogenase: DLD; pyruvate dehydrogenase E2 component (dihydrolipoyllysine-residue acetyltransferase): DLAT (106496035).
  Pyruvate <=> (S)-Lactate. (S)-Lactate + NAD+ <=> Pyruvate + NADH + H+ (R00703, EC 1.1.1.27). Catalysed by L-lactate dehydrogenase: LDHB (106488547), 106497061.
  Pyruvate <=> L-Cysteine. L-Cysteine + H2O <=> Hydrogen sulfide + Pyruvate + Ammonia (R00782, EC 4.4.1.1, 4.4.1.13). Catalysed by kynurenine---oxoglutarate transaminase / cysteine-S-conjugate beta-lyase / glutamine---phenylpyruvate transaminase: KYAT1, KYAT3; cystathionine gamma-lyase: CTH.
  L-Cystine <=> Thiocysteine. L-Cystine + H2O <=> Pyruvate + Ammonia + Thiocysteine (R02408, EC 4.4.1.1, 4.4.1.13). Catalysed by kynurenine---oxoglutarate transaminase / cysteine-S-conjugate beta-lyase / glutamine---phenylpyruvate transaminase: KYAT1, KYAT3; cystathionine gamma-lyase: CTH.
  L-Cysteate <=> 3-Sulfopyruvate. L-Cysteate + 2-Oxoglutarate <=> 3-Sulfopyruvate + L-Glutamate (R02433, EC 2.6.1.1). Catalysed by aspartate aminotransferase, cytoplasmic: GOT1; aspartate aminotransferase, mitochondrial: 106489383, 106489394.
  Pyruvate <=> Mercaptopyruvate. Mercaptopyruvate + Thioredoxin <=> Hydrogen sulfide + Pyruvate + Thioredoxin disulfide (R03105, EC 2.8.1.2). Catalysed by thiosulfate/3-mercaptopyruvate sulfurtransferase: MPST (106488819), 106488820.
  Mercaptopyruvate <=> L-Cysteine. L-Cysteine + 2-Oxoglutarate <=> Mercaptopyruvate + L-Glutamate (R00895, EC 2.6.1.3). Catalysed by cysteine transaminase: CISD1 (106498577).
  3-Sulfinylpyruvate <=> 3-Sulfino-L-alanine. 3-Sulfino-L-alanine + 2-Oxoglutarate <=> 3-Sulfinylpyruvate + L-Glutamate (R02619, EC 2.6.1.1). Catalysed by aspartate aminotransferase, cytoplasmic: GOT1; aspartate aminotransferase, mitochondrial: 106489383, 106489394.
  L-Cysteine + [Enzyme]-cysteine <=> [Enzyme]-S-sulfanylcysteine. [Enzyme]-cysteine + L-Cysteine <=> [Enzyme]-S-sulfanylcysteine + L-Alanine (R07460, EC 2.8.1.7). Catalysed by cysteine desulfurase: NFS1 (106499926).
  3-Sulfino-L-alanine <=> Hypotaurine. 3-Sulfino-L-alanine <=> Hypotaurine + CO2 (R02466, EC 4.1.1.15, 4.1.1.29). Catalysed by glutamate decarboxylase: GAD2, GAD1; sulfinoalanine decarboxylase / aspartate 1-decarboxylase: GADL1, CSAD.
  Taurine <=> L-Cysteate. L-Cysteate <=> Taurine + CO2 (R01682, EC 4.1.1.15, 4.1.1.29). Catalysed by glutamate decarboxylase: GAD2, GAD1; sulfinoalanine decarboxylase / aspartate 1-decarboxylase: GADL1, CSAD.
  Hypotaurine <=> Taurine. Hypotaurine + NADPH + H+ + Oxygen <=> Taurine + NADP+ + H2O (R12959, EC 1.8.1.-). Catalysed by dimethylaniline monooxygenase (N-oxide forming) / hypotaurine monooxygenase: 106499259, 106499264, 106499270, 106499693, 106499694.
  Mercaptopyruvate <=> L-Cysteine. L-Cysteine + 2-Oxoglutarate <=> Mercaptopyruvate + Glutamate (R00896, EC 2.6.1.1). Catalysed by aspartate aminotransferase, cytoplasmic: GOT1; aspartate aminotransferase, mitochondrial: 106489383, 106489394.
  Phosphoenolpyruvate <=> Pyruvate. Nucleoside triphosphate + Pyruvate <=> NDP + Phosphoenolpyruvate (R02320, EC 2.7.1.40). Catalysed by pyruvate kinase: PKM.
  Oxaloacetate <=> L-Aspartate. L-Aspartate + H2O + Oxygen <=> Oxaloacetate + Ammonia + Hydrogen peroxide (R00357, EC 1.4.3.2). Catalysed by L-amino-acid oxidase: IL4I1.
  2-Oxoglutarate <=> Succinyl-CoA. 2-Oxoglutarate + CoA + NAD+ <=> Succinyl-CoA + CO2 + NADH + H+ (R08549, EC 1.2.1.105). Catalysed by 2-oxoglutarate dehydrogenase E1 component: 106491536, OGDHL; dihydrolipoyl dehydrogenase: DLD; 2-oxoglutarate dehydrogenase E2 component (dihydrolipoamide succinyltransferase): DLST.
  D-Glutamate <=> D-Glutamine. D-Glutamine + H2O <=> D-Glutamate + Ammonia (R01579, EC 3.5.1.2). Catalysed by glutaminase: GLS.
  D-Glutamate <=> 5-Oxo-D-proline. D-Glutamate <=> 5-Oxo-D-proline + H2O (R01583, EC 4.2.1.48). Catalysed by D-glutamate cyclase: 106482923.
  trans,trans-Farnesyl diphosphate <=> Squalene. 2 trans,trans-Farnesyl diphosphate + NADPH + H+ <=> Squalene + 2 Diphosphate + NADP+ (R06223, EC 2.5.1.21). Catalysed by farnesyl-diphosphate farnesyltransferase: FDFT1.
  Lanosterol <=> 4,4-Dimethyl-5alpha-cholesta-8,14,24-trien-3beta-ol. Lanosterol + 6 Reduced ferredoxin + 6 H+ + 3 Oxygen <=> 4,4-Dimethyl-5alpha-cholesta-8,14,24-trien-3beta-ol + Formate + 6 Oxidized ferredoxin + 4 H2O (R12323, EC 1.14.15.36). Catalysed by sterol 14alpha-demethylase: 106483616.
  Desmosterol <=> Cholesterol. Cholesterol + NADP+ <=> Desmosterol + H+ + NADPH (R01457, EC 1.3.1.72). Catalysed by Delta24-sterol reductase: DHCR24.
  7-Dehydrodesmosterol <=> 7-Dehydrocholesterol. 7-Dehydrodesmosterol + NADPH + H+ <=> 7-Dehydrocholesterol + NADP+ (R07507, EC 1.3.1.72). Catalysed by Delta24-sterol reductase: DHCR24.
  Lathosterol <=> 5alpha-Cholesta-7,24-dien-3beta-ol. Lathosterol + NADP+ <=> 5alpha-Cholesta-7,24-dien-3beta-ol + NADPH + H+ (R05703, EC 1.3.1.72). Catalysed by Delta24-sterol reductase: DHCR24.
  2-Methylpropanoyl-CoA <=> 2-Methylprop-2-enoyl-CoA. 2-Methylpropanoyl-CoA + Acceptor <=> 2-Methylprop-2-enoyl-CoA + Reduced acceptor (R02661, EC 1.3.8.1, 1.3.8.5, 1.3.8.7, 1.3.99.-). Catalysed by butyryl-CoA dehydrogenase: ACADS; acyl-CoA dehydrogenase: ACADM; short-chain 2-methylacyl-CoA dehydrogenase: ACADSB; isobutyryl-CoA dehydrogenase: ACAD8 (106490237).
  2-Methylprop-2-enoyl-CoA <=> (S)-3-Hydroxyisobutyryl-CoA. 2-Methylprop-2-enoyl-CoA + H2O <=> (S)-3-Hydroxyisobutyryl-CoA (R04224, EC 4.2.1.17). Catalysed by enoyl-CoA hydratase: ECHS1; enoyl-CoA hydratase / 3-hydroxyacyl-CoA dehydrogenase / 3,2-trans-enoyl-CoA isomerase: EHHADH; enoyl-CoA hydratase / long-chain 3-hydroxyacyl-CoA dehydrogenase: HADHA.
  (S)-3-Hydroxyisobutyryl-CoA <=> (S)-3-Hydroxyisobutyrate. (S)-3-Hydroxyisobutyryl-CoA + H2O <=> CoA + (S)-3-Hydroxyisobutyrate (R05064, EC 3.1.2.4). Catalysed by 3-hydroxyisobutyryl-CoA hydrolase: HIBCH.
  (S)-3-Hydroxyisobutyrate <=> (S)-Methylmalonate semialdehyde. (S)-3-Hydroxyisobutyrate + NAD+ <=> (S)-Methylmalonate semialdehyde + NADH + H+ (R05066, EC 1.1.1.31). Catalysed by 3-hydroxyisobutyrate dehydrogenase: HIBADH (106483465).
  (S)-Methylmalonate semialdehyde <=> Propanoyl-CoA. (S)-Methylmalonate semialdehyde + CoA + NAD+ <=> Propanoyl-CoA + CO2 + NADH + H+ (R00935, EC 1.2.1.27). Catalysed by malonate-semialdehyde dehydrogenase (acetylating) / methylmalonate-semialdehyde dehydrogenase: ALDH6A1.
  (S)-Methylmalonate semialdehyde <=> Methylmalonate. (S)-Methylmalonate semialdehyde + NAD+ + H2O <=> Methylmalonate + NADH + H+ (R03869, EC 1.2.1.3). Catalysed by aldehyde dehydrogenase (NAD+): ALDH2, 106496029, 106496042; aldehyde dehydrogenase family 9 member A1: ALDH9A1.
  (S)-Methylmalonate semialdehyde <=> Methylmalonate. Methylmalonate + Hydrogen peroxide <=> (S)-Methylmalonate semialdehyde + Oxygen + H2O (R03871, EC 1.2.3.1). Catalysed by aldehyde oxidase: 106492369, 106492373.
  (S)-Methylmalonate semialdehyde <=> L-3-Aminoisobutanoate. L-3-Aminoisobutanoate + 2-Oxoglutarate <=> (S)-Methylmalonate semialdehyde + L-Glutamate (R04188, EC 2.6.1.22). Catalysed by 4-aminobutyrate aminotransferase / (S)-3-amino-2-methylpropionate transaminase: ABAT.

This pathway is Metabolic pathways - Apteryx mantelli mantelli (North Island brown kiwi).
KEGG pathway aam01100
